# Microbial metabolism in diverse environments - Gossypium hirsutum (upland cotton) (part 1 of 2)
KEGG pathway ghi01120
Organism: Gossypium hirsutum (upland cotton) (Eukaryotes > Plants > Eudicots > Mallow family)
Projected from a reference pathway through KEGG orthologs, so not all of it need apply to this organism.
Class: Pathway map

Reductive pentose phosphate cycle (Calvin cycle) (module M00165, complete in this genome)
1. CO2 + D-Ribulose 1,5-bisphosphate <=> 3-Phospho-D-glycerate. D-Ribulose 1,5-bisphosphate + CO2 + H2O <=> 2 3-Phospho-D-glycerate (R00024, EC 4.1.1.39). Catalysed by ribulose-bisphosphate carboxylase large chain: 121226665, 121231910, rbcL (3989157); ribulose-bisphosphate carboxylase small chain: 107912727, 107912728, 107916703, 107916926, 107927040, 107952825, 107954794, 107963813.
2. 3-Phospho-D-glycerate <=> 3-Phospho-D-glyceroyl phosphate. ATP + 3-Phospho-D-glycerate <=> ADP + 3-Phospho-D-glyceroyl phosphate (R01512, EC 2.7.2.3). Catalysed by phosphoglycerate kinase: 107889582, 107891144, 107917863, 107917864, 107922096, 107922181.
3. 3-Phospho-D-glyceroyl phosphate <=> D-Glyceraldehyde 3-phosphate. D-Glyceraldehyde 3-phosphate + Orthophosphate + NAD+ <=> 3-Phospho-D-glyceroyl phosphate + NADH + H+ (R01061, EC 1.2.1.12). Catalysed by glyceraldehyde 3-phosphate dehydrogenase (phosphorylating): 107886513, 107886514, 107888701, 107892188, 107895144, 107897036, 107899696, 107909816, 107911757, 107912091, 107924026, 107924606, 107926568, 107926571, 107957019, 107962236, 121209400, 121229134. Alternatively: D-Glyceraldehyde 3-phosphate + Orthophosphate + NADP+ <=> 3-Phospho-D-glyceroyl phosphate + NADPH + H+ (R01063, EC 1.2.1.13). Catalysed by glyceraldehyde-3-phosphate dehydrogenase (NADP+) (phosphorylating): 107897324, 107905717, 107905755, 107914182, 107917007, 107922459, 107934914, 107935841.
4. D-Glyceraldehyde 3-phosphate <=> Glycerone phosphate (R01015, EC 5.3.1.1). Catalysed by triosephosphate isomerase (TIM): 107886002, 107898584, 107906555, 107916706, 107922568, 107932466, 107934418, 107949084, 107950159, 107953108, 107959115, 121207784.
5. D-Glyceraldehyde 3-phosphate + Glycerone phosphate <=> D-Fructose 1,6-bisphosphate. D-Fructose 1,6-bisphosphate <=> Glycerone phosphate + D-Glyceraldehyde 3-phosphate (R01068, EC 4.1.2.13). Catalysed by fructose-bisphosphate aldolase, class I: 107895164, 107899428, 107903807, 107905363, 107913527, 107913529, 107918770, 107919978, 107919979, 107926947, 107928128, 107945811, 107948544, 107959985, 121216173, 121228124.
6. D-Fructose 1,6-bisphosphate <=> D-Fructose 6-phosphate. D-Fructose 1,6-bisphosphate + H2O <=> D-Fructose 6-phosphate + Orthophosphate (R00762, EC 3.1.3.11). Catalysed by fructose-1,6-bisphosphatase I: 107898531, 107899022, 107910443, 107924622, 107928931, 107932175, 107941694, 107947382, 107948854, 121213706, 121214610, 121223586.
7. D-Fructose 6-phosphate + D-Glyceraldehyde 3-phosphate <=> D-Erythrose 4-phosphate + D-Xylulose 5-phosphate (R01067, EC 2.2.1.1). Catalysed by transketolase: 107899903, 107911586, 107941756, 107945612, 107952895, 107954570, 121210881.
8. D-Erythrose 4-phosphate + Glycerone phosphate <=> Sedoheptulose 1,7-bisphosphate. Sedoheptulose 1,7-bisphosphate <=> Glycerone phosphate + D-Erythrose 4-phosphate (R01829, EC 4.1.2.13). Catalysed by fructose-bisphosphate aldolase, class I: 107895164, 107899428, 107903807, 107905363, 107913527, 107913529, 107918770, 107919978, 107919979, 107926947, 107928128, 107945811, 107948544, 107959985, 121216173, 121228124.
9. From the product of step 7: D-Erythrose 4-phosphate + D-Fructose 6-phosphate <=> Sedoheptulose 7-phosphate + D-Glyceraldehyde 3-phosphate. Sedoheptulose 7-phosphate + D-Glyceraldehyde 3-phosphate <=> D-Erythrose 4-phosphate + D-Fructose 6-phosphate (R08575, EC 2.2.1.2). Catalysed by transaldolase: 107890651, 107896514, 107898983, 107920503, 107943944, 121215926.
10. From the product of step 8: Sedoheptulose 1,7-bisphosphate <=> Sedoheptulose 7-phosphate. Sedoheptulose 1,7-bisphosphate + H2O <=> Sedoheptulose 7-phosphate + Orthophosphate (R01845, EC 3.1.3.37). Catalysed by sedoheptulose-bisphosphatase: 107935414, 107951495.
11. Sedoheptulose 7-phosphate + D-Glyceraldehyde 3-phosphate <=> D-Ribose 5-phosphate + D-Xylulose 5-phosphate (R01641, EC 2.2.1.1). Catalysed by transketolase: 107899903, 107911586, 107941756, 107945612, 107952895, 107954570, 121210881.
12. D-Ribose 5-phosphate <=> D-Ribulose 5-phosphate (R01056, EC 5.3.1.6). Catalysed by ribose 5-phosphate isomerase A: 107886437, 107888985, 107894773, 107898141, 107902045, 107910027, 107916555, 107920983, 107926830, 107929815, 107934514, 107946276.
13. From the product of step 11: D-Xylulose 5-phosphate <=> D-Ribulose 5-phosphate. D-Ribulose 5-phosphate <=> D-Xylulose 5-phosphate (R01529, EC 5.1.3.1). Catalysed by ribulose-phosphate 3-epimerase: 107895534, 107917647, 107926357, 107926380, 107926703, 107951272, 107953525, 121211034.
14. D-Ribulose 5-phosphate <=> D-Ribulose 1,5-bisphosphate. ATP + D-Ribulose 5-phosphate <=> ADP + D-Ribulose 1,5-bisphosphate (R01523, EC 2.7.1.19). Catalysed by phosphoribulokinase: 107938584, 107941387, 107946652, 107946792.

Pentose phosphate pathway (Pentose phosphate cycle) (module M00004, complete in this genome)
1. beta-D-Glucose 6-phosphate <=> D-Glucono-1,5-lactone 6-phosphate. beta-D-Glucose 6-phosphate + NADP+ <=> D-Glucono-1,5-lactone 6-phosphate + NADPH + H+ (R02736, EC 1.1.1.363, 1.1.1.49). Catalysed by glucose-6-phosphate 1-dehydrogenase: 107886427, 107886719, 107888699, 107892194, 107899693, 107909547, 107912598, 107922783, 107926487, 107926532, 107927241, 107933096. Alternatively: beta-D-Glucose 6-phosphate + NAD+ <=> D-Glucono-1,5-lactone 6-phosphate + NADH + H+ (R10907, EC 1.1.1.363). Catalysed by glucose-6-phosphate 1-dehydrogenase: 107886427, 107886719, 107888699, 107892194, 107899693, 107909547, 107912598, 107922783, 107926487, 107926532, 107927241, 107933096.
2. D-Glucono-1,5-lactone 6-phosphate <=> 6-Phospho-D-gluconate. D-Glucono-1,5-lactone 6-phosphate + H2O <=> 6-Phospho-D-gluconate (R02035, EC 3.1.1.31). Catalysed by 6-phosphogluconolactonase: 107887395, 107893687, 107898049, 107916982, 107920452, 107929572, 107936207, 107947200, 121230372.
3. 6-Phospho-D-gluconate <=> D-Ribulose 5-phosphate. 6-Phospho-D-gluconate + NADP+ <=> D-Ribulose 5-phosphate + CO2 + NADPH + H+ (R01528, EC 1.1.1.44). Catalysed by 6-phosphogluconate dehydrogenase: 107915537, 107947079, 107947100, 107950381, 107954838, 121219495. Alternatively: 6-Phospho-D-gluconate + NAD+ <=> D-Ribulose 5-phosphate + CO2 + NADH + H+ (R10221, EC 1.1.1.343). Catalysed by 6-phosphogluconate dehydrogenase: 107915537, 107947079, 107947100, 107950381, 107954838, 121219495.
4. D-Ribulose 5-phosphate <=> D-Xylulose 5-phosphate. Reaction R01529 (107895534, 107917647, 107926357, 107926380, 107926703, 107951272, 107953525, 121211034), as in step 13 of module M00165.
5. From the product of step 3: D-Ribulose 5-phosphate <=> D-Ribose 5-phosphate. Reaction R01056 (107886437, 107888985, 107894773, 107898141, 107902045, 107910027, 107916555, 107920983, 107926830, 107929815, 107934514, 107946276), as in step 12 of module M00165.
6. D-Ribose 5-phosphate + D-Xylulose 5-phosphate <=> Sedoheptulose 7-phosphate + D-Glyceraldehyde 3-phosphate. Reaction R01641 (107899903, 107911586, 107941756, 107945612, 107952895, 107954570, 121210881), as in step 11 of module M00165.
7. Sedoheptulose 7-phosphate + D-Glyceraldehyde 3-phosphate <=> D-Erythrose 4-phosphate + D-Fructose 6-phosphate. Reaction R08575 (107890651, 107896514, 107898983, 107920503, 107943944, 121215926), as in step 9 of module M00165.
8. D-Erythrose 4-phosphate + D-Xylulose 5-phosphate <=> D-Fructose 6-phosphate + D-Glyceraldehyde 3-phosphate. Reaction R01067 (107899903, 107911586, 107941756, 107945612, 107952895, 107954570, 121210881), as in step 7 of module M00165.
9. D-Fructose 6-phosphate <=> alpha-D-Glucose 6-phosphate. alpha-D-Glucose 6-phosphate <=> D-Fructose 6-phosphate (R13199, EC 5.3.1.9). Catalysed by glucose-6-phosphate isomerase: 107918028, 107922074, 107943319, 107957810, 121230318.
10. alpha-D-Glucose 6-phosphate <=> beta-D-Glucose 6-phosphate (R02739, EC 5.1.3.15, 5.3.1.9). Catalysed by glucose-6-phosphate 1-epimerase: 107895742, 107897664, 107897907, 107901303, 107906016, 107908756, 107909773, 107910076, 107913084, 107914467, 107919812, 107924590, 107926065, 107926231, 107947081, 107947102, 107958327; glucose-6-phosphate isomerase: 107918028, 107922074, 107943319, 107957810, 121230318.

C4-dicarboxylic acid cycle, NAD - malic enzyme type (module M00171, complete in this genome)
1. Phosphoenolpyruvate <=> Oxaloacetate. Orthophosphate + Oxaloacetate <=> H2O + Phosphoenolpyruvate + CO2 (R00345, EC 4.1.1.31). Catalysed by phosphoenolpyruvate carboxylase: 107888527, 107895337, 107909179, 107915834, 107917197, 107920383, 107928294, 107934792, 107946467.
2. Oxaloacetate <=> L-Aspartate. L-Aspartate + 2-Oxoglutarate <=> Oxaloacetate + L-Glutamate (R00355, EC 2.6.1.1). Catalysed by aspartate aminotransferase, cytoplasmic: 107900511, 107900512, 107901245, 107953834, 107953835, 121218468; aspartate aminotransferase, mitochondrial: 107888512, 107896758, 107915381, 107931350.
3. L-Aspartate <=> Oxaloacetate. Reaction R00355 (107900511, 107900512, 107901245, 107953834, 107953835, 121218468, 107888512, 107896758, 107915381, 107931350), as in step 2 of module M00171.
4. Oxaloacetate <=> (S)-Malate. (S)-Malate + NAD+ <=> Oxaloacetate + NADH + H+ (R00342, EC 1.1.1.37). Catalysed by malate dehydrogenase: 107890568, 107897068, 107936241, 107938660, 107940531, 107947482, 121220994; malate dehydrogenase: 107886143, 107903665, 107912129, 107917747, 107917950, 107922020, 107925450, 107926717, 107935268, 107948725, 107949820, 107950511, 107953505, 121202959.
5. (S)-Malate <=> Pyruvate. (S)-Malate + NAD+ <=> Pyruvate + CO2 + NADH + H+ (R00214, EC 1.1.1.39). Catalysed by malate dehydrogenase (decarboxylating): 107911964, 107948661, 107952931, 107954551, 107957250, 107960344.
6. Pyruvate <=> L-Alanine. L-Alanine + 2-Oxoglutarate <=> Pyruvate + L-Glutamate (R00258, EC 2.6.1.2). Catalysed by alanine transaminase: 107897463, 107906033, 107913835, 107960745; glutamate--glyoxylate aminotransferase: 107909695, 121219607.
7. L-Alanine <=> Pyruvate. Reaction R00258 (107897463, 107906033, 107913835, 107960745, 107909695, 121219607), as in step 6 of module M00171.
8. Pyruvate <=> Phosphoenolpyruvate. ATP + Pyruvate + Orthophosphate <=> AMP + Phosphoenolpyruvate + Diphosphate (R00206, EC 2.7.9.1). Catalysed by pyruvate, orthophosphate dikinase: 107897656, 107915082.

C4-dicarboxylic acid cycle, NADP - malic enzyme type (module M00172, complete in this genome)
1. Phosphoenolpyruvate <=> Oxaloacetate. Reaction R00345 (107888527, 107895337, 107909179, 107915834, 107917197, 107920383, 107928294, 107934792, 107946467), as in step 1 of module M00171.
2. Oxaloacetate <=> (S)-Malate. (S)-Malate + NADP+ <=> Oxaloacetate + NADPH + H+ (R00343, EC 1.1.1.82). Catalysed by malate dehydrogenase (NADP+): 107904294, 107943658.
3. (S)-Malate <=> Pyruvate + CO2. (S)-Malate + NADP+ <=> Pyruvate + CO2 + NADPH + H+ (R00216, EC 1.1.1.40). Catalysed by malate dehydrogenase (oxaloacetate-decarboxylating)(NADP+): 107897092, 107897353, 107901517, 107906971, 107913882, 107932189, 107940158, 107950654, 107951402, 107951802, 107953852.
4. Pyruvate <=> Phosphoenolpyruvate. Reaction R00206 (107897656, 107915082), as in step 8 of module M00171.

Assimilatory nitrate reduction, nitrate => ammonia (module M00531, complete in this genome)
1. Nitrate <=> Nitrite. Nitrite + NAD+ + H2O <=> Nitrate + NADH + H+ (R00794, EC 1.7.1.1, 1.7.1.2). Catalysed by nitrate reductase (NAD(P)H): 107908387, 107910262, 107922292, 107951439, 121229423. Alternatively: Nitrite + NADP+ + H2O <=> Nitrate + NADPH + H+ (R00796, EC 1.7.1.2, 1.7.1.3). Catalysed by nitrate reductase (NAD(P)H): 107908387, 107910262, 107922292, 107951439, 121229423.
2. Nitrite <=> Ammonia. Ammonia + 2 H2O + 6 Oxidized ferredoxin <=> Nitrite + 6 Reduced ferredoxin + 6 H+ (R00790, EC 1.7.7.1). Catalysed by ferredoxin-nitrite reductase: 107894267, 121212208.

Further reactions
Acetyl-CoA <=> Malonyl-CoA. ATP + Acetyl-CoA + HCO3- <=> ADP + Orthophosphate + Malonyl-CoA (R00742, EC 6.4.1.2). Catalysed by acetyl-CoA carboxylase, biotin carboxylase subunit: 107910621, 107927134, 107942796, 107951345; acetyl-CoA carboxylase carboxyl transferase subunit alpha: 107899036, 107920246, 107929274, 107945657, 107948866; acetyl-CoA carboxylase carboxyl transferase subunit beta: 107886240, 121226664, accD (3989158); acetyl-CoA carboxylase biotin carboxyl carrier protein: 107888545, 107892382, 107895051, 107901772, 107920051, 107934356, 107960377, 107962294; acetyl-CoA carboxylase / biotin carboxylase 1: 107900939, 107921814, 107925841, 121203072, 121229044.
3-Hydroxypropionyl-CoA <=> Propenoyl-CoA. 3-Hydroxypropionyl-CoA <=> Propenoyl-CoA + H2O (R03045, EC 4.2.1.17). Catalysed by enoyl-CoA hydratase: 107910232, 107952046, 121213727.
Succinate <=> Fumarate. Quinone + Succinate <=> Hydroquinone + Fumarate (R02164, EC 1.3.5.1). Catalysed by succinate dehydrogenase (ubiquinone) flavoprotein subunit: 107909390, 107926744, 107942584; succinate dehydrogenase (ubiquinone) iron-sulfur subunit: 107898491, 107920039, 107926496, 107926498, 107934384, 107941868, 107957094; succinate dehydrogenase (ubiquinone) cytochrome b560 subunit: 107897134, 107914817, sdh3 (24679528); succinate dehydrogenase (ubiquinone) subunit 4: sdh4 (24679543).
Fumarate <=> (S)-Malate. (S)-Malate <=> Fumarate + H2O (R01082, EC 4.2.1.2). Catalysed by fumarate hydratase, class II: 107919071, 107953056, 107953588, 107954261.
Succinate semialdehyde <=> 4-Hydroxybutanoic acid. 4-Hydroxybutanoic acid + NADP+ <=> Succinate semialdehyde + H+ + NADPH (R09281, EC 1.1.1.-). Catalysed by glyoxylate/succinic semialdehyde reductase: 107897408, 107912491, 107916375, 107923918, 107934016, 107954014.
Crotonoyl-CoA <=> (S)-3-Hydroxybutanoyl-CoA. (S)-3-Hydroxybutanoyl-CoA <=> Crotonoyl-CoA + H2O (R03026, EC 4.2.1.17). Catalysed by enoyl-CoA hydratase: 107910232, 107952046, 121213727.
Acetoacetyl-CoA <=> Acetyl-CoA. 2 Acetyl-CoA <=> CoA + Acetoacetyl-CoA (R00238, EC 2.3.1.9). Catalysed by acetyl-CoA C-acetyltransferase: 107912464, 107924144, 107960146, 107963730.
2-Oxoglutarate <=> Isocitrate. Isocitrate + NADP+ <=> 2-Oxoglutarate + CO2 + NADPH + H+ (R00267, EC 1.1.1.42). Catalysed by isocitrate dehydrogenase: 107885926, 107888667, 107892269, 107893548, 107895258, 107897570, 107912878, 107914238, 107920416.
Isocitrate <=> cis-Aconitate. Isocitrate <=> cis-Aconitate + H2O (R01900, EC 4.2.1.3). Catalysed by aconitate hydratase: 107887413, 107903915, 107909488, 107916478, 107932767, 107937864, 107943236, 107945794, 107946337, 107957204, 121211304.
cis-Aconitate <=> Citrate. Citrate <=> cis-Aconitate + H2O (R01325, EC 4.2.1.3). Catalysed by aconitate hydratase: 107887413, 107903915, 107909488, 107916478, 107932767, 107937864, 107943236, 107945794, 107946337, 107957204, 121211304.
Citrate <=> Acetyl-CoA. ATP + Citrate + CoA <=> ADP + Orthophosphate + Acetyl-CoA + Oxaloacetate (R00352, EC 2.3.3.8). Catalysed by ATP citrate (pro-S)-lyase: 107886475, 107896593, 107898661, 107916207, 107927299, 107929070, 107933391, 107936128, 107936129, 107946231, 121203607, 121224166.
Oxaloacetate + Acetyl-CoA <=> Citrate. Citrate + CoA <=> Acetyl-CoA + H2O + Oxaloacetate (R00351, EC 2.3.3.1). Catalysed by citrate synthase: 107905799, 107911708, 107913953, 107924402.
Isocitrate <=> Oxalosuccinate. Isocitrate + NADP+ <=> Oxalosuccinate + NADPH + H+ (R01899, EC 1.1.1.42). Catalysed by isocitrate dehydrogenase: 107885926, 107888667, 107892269, 107893548, 107895258, 107897570, 107912878, 107914238, 107920416.
Oxalosuccinate <=> 2-Oxoglutarate. Oxalosuccinate <=> 2-Oxoglutarate + CO2 (R00268, EC 1.1.1.42). Catalysed by isocitrate dehydrogenase: 107885926, 107888667, 107892269, 107893548, 107895258, 107897570, 107912878, 107914238, 107920416.
2-Oxoglutarate <=> L-Glutamate. L-Glutamate + NADP+ + H2O <=> 2-Oxoglutarate + Ammonia + NADPH + H+ (R00248, EC 1.4.1.3, 1.4.1.4). Catalysed by glutamate dehydrogenase (NAD(P)+): 107886252, 107888339, 107894580, 107899137, 107933490, 107933829, 107939887, 107946695, 107949690, 107955097; glutamate dehydrogenase (NADP+): 107916349, 121222354.
Delta1-Piperideine-2-carboxylate <=> L-Pipecolate. L-Pipecolate + NADP+ <=> Delta1-Piperideine-2-carboxylate + NADPH + H+ (R02203, EC 1.5.1.1). Catalysed by 1-piperideine-2-carboxylate/1-pyrroline-2-carboxylate reductase [NAD(P)H]: 107943533, 107947325.
2-Oxoadipate <=> (R)-2-Hydroxyglutarate. 2-Oxoadipate + Oxygen <=> (R)-2-Hydroxyglutarate + CO2 (R13011, EC 1.13.11.93). Catalysed by 2-oxoadipate dioxygenase/decarboxylase: 107919960.
Glycine <=> L-Serine. 5,10-Methylenetetrahydrofolate + Glycine + H2O <=> Tetrahydrofolate + L-Serine (R00945, EC 2.1.2.1). Catalysed by glycine hydroxymethyltransferase: 107890500, 107891094, 107891834, 107901493, 107901893, 107905031, 107906992, 107908767, 107910342, 107910588, 107914785, 107924076, 107927934, 107942782, 107943813, 107951434, 107952202, 107962865, 121222201.
L-Serine <=> Hydroxypyruvate. L-Serine + Glyoxylate <=> Hydroxypyruvate + Glycine (R00588, EC 2.6.1.45). Catalysed by alanine-glyoxylate transaminase / serine-glyoxylate transaminase / serine-pyruvate transaminase: 107906707, 107939451, 107945155, 107959294.
Hydroxypyruvate <=> D-Glycerate. D-Glycerate + NAD+ <=> Hydroxypyruvate + NADH + H+ (R01388, EC 1.1.1.29, 1.1.1.81). Catalysed by glycerate dehydrogenase: 107921219, 107947132; glyoxylate/hydroxypyruvate reductase: 107906523, 107929296, 107929297, 107936430, 107941083, 107954583, 107963690, 107963691.
2-Phospho-D-glycerate <=> Phosphoenolpyruvate. 2-Phospho-D-glycerate <=> Phosphoenolpyruvate + H2O (R00658, EC 4.2.1.11). Catalysed by enolase 1/2/3: 107887050, 107890127, 107905355, 107908720, 107933168, 107935612, 107942127, 107949751, 107953663, 121212681.
5-Carboxy-2-pentenoyl-CoA <=> (3S)-3-Hydroxyadipyl-CoA. 5-Carboxy-2-pentenoyl-CoA + H2O <=> (3S)-3-Hydroxyadipyl-CoA (R06942, EC 4.2.1.17). Catalysed by enoyl-CoA hydratase: 107910232, 107952046, 121213727.
(3S)-3-Hydroxyadipyl-CoA <=> 3-Oxoadipyl-CoA. (3S)-3-Hydroxyadipyl-CoA + NAD+ <=> 3-Oxoadipyl-CoA + NADH + H+ (R06941, EC 1.1.1.157). Catalysed by 3-hydroxybutyryl-CoA dehydrogenase: 107916679, 107952096.
Acetate <=> Acetyl-CoA. ATP + Acetate + CoA <=> AMP + Diphosphate + Acetyl-CoA (R00235, EC 6.2.1.1). Catalysed by acetyl-CoA synthetase: 107931605, 107962199, 107962385, 121218630; acetate/butyrate---CoA ligase: 107888947, 107892107, 107896613, 107908127, 107908505, 107933220, 107933241, 121208465, 121214488.
Formate + Tetrahydrofolate <=> 10-Formyltetrahydrofolate. Tetrahydrofolate + Formate + ATP <=> ADP + Orthophosphate + 10-Formyltetrahydrofolate (R00943, EC 6.3.4.3). Catalysed by formate--tetrahydrofolate ligase: 107936203, 107939256.
10-Formyltetrahydrofolate <=> 5,10-Methenyltetrahydrofolate. 5,10-Methenyltetrahydrofolate + H2O <=> 10-Formyltetrahydrofolate + H+ (R01655, EC 3.5.4.9). Catalysed by methylenetetrahydrofolate dehydrogenase (NADP+) / methenyltetrahydrofolate cyclohydrolase: 107896280, 107915702, 107929925, 107953178, 121203067, 121224611.
5,10-Methenyltetrahydrofolate <=> 5,10-Methylenetetrahydrofolate. 5,10-Methylenetetrahydrofolate + NADP+ <=> 5,10-Methenyltetrahydrofolate + NADPH (R01220, EC 1.5.1.5). Catalysed by methylenetetrahydrofolate dehydrogenase (NADP+) / methenyltetrahydrofolate cyclohydrolase: 107896280, 107915702, 107929925, 107953178, 121203067, 121224611.
5,10-Methylenetetrahydrofolate <=> 5-Methyltetrahydrofolate. 5-Methyltetrahydrofolate + NAD+ <=> 5,10-Methylenetetrahydrofolate + NADH + H+ (R07168, EC 1.5.1.54). Catalysed by methylenetetrahydrofolate reductase (NADH): 107890499, 107914736, 107915116, 107943814.
(2R)-3-Sulfolactate <=> 3-Sulfopyruvate. (2R)-3-Sulfolactate + NAD+ <=> 3-Sulfopyruvate + NADH + H+ (R07136, EC 1.1.1.37). Catalysed by malate dehydrogenase: 107890568, 107897068, 107936241, 107938660, 107940531, 107947482, 121220994; malate dehydrogenase: 107886143, 107903665, 107912129, 107917747, 107917950, 107922020, 107925450, 107926717, 107935268, 107948725, 107949820, 107950511, 107953505, 121202959.
L-Aspartate <=> 4-Phospho-L-aspartate. ATP + L-Aspartate <=> ADP + 4-Phospho-L-aspartate (R00480, EC 2.7.2.4). Catalysed by aspartate kinase: 107912377, 107924660, 107934909, 107935849; bifunctional aspartokinase / homoserine dehydrogenase 1: 107909137, 107928365.
4-Phospho-L-aspartate <=> L-Aspartate 4-semialdehyde. L-Aspartate 4-semialdehyde + Orthophosphate + NADP+ <=> 4-Phospho-L-aspartate + NADPH + H+ (R02291, EC 1.2.1.11). Catalysed by aspartate-semialdehyde dehydrogenase: 107913502, 107920710, 107938728.
3-Oxopropanoate <=> Acetyl-CoA. 3-Oxopropanoate + CoA + NAD+ <=> Acetyl-CoA + CO2 + NADH + H+ (R00705, EC 1.2.1.18, 1.2.1.27). Catalysed by malonate-semialdehyde dehydrogenase (acetylating) / methylmalonate-semialdehyde dehydrogenase: 107886996, 107886997, 107908919, 107908920, 107914353, 121202963.
3-Oxopropanoate <=> Acetyl-CoA. 3-Oxopropanoate + CoA + NADP+ <=> Acetyl-CoA + CO2 + NADPH + H+ (R00706, EC 1.2.1.18). Catalysed by malonate-semialdehyde dehydrogenase (acetylating) / methylmalonate-semialdehyde dehydrogenase: 107886996, 107886997, 107908919, 107908920, 107914353, 121202963.
D-Fructose 6-phosphate <=> D-Fructose 1,6-bisphosphate. ATP + D-Fructose 6-phosphate <=> ADP + D-Fructose 1,6-bisphosphate (R00756, EC 2.7.1.11). Catalysed by 6-phosphofructokinase 1: 107887310, 107894800, 107897082, 107901151, 107901506, 107901507, 107905700, 107905736, 107907166, 107913191, 107929968, 107932044, 107949993, 107951697, 107953618, 107953863, 107958729.
Oxaloacetate <=> Phosphoenolpyruvate. ATP + Oxaloacetate <=> ADP + Phosphoenolpyruvate + CO2 (R00341, EC 4.1.1.49). Catalysed by phosphoenolpyruvate carboxykinase (ATP): 107913366, 107933840, 107935259, 107945321, 107950503.
Sulfate <=> Adenylyl sulfate. ATP + Sulfate <=> Diphosphate + Adenylyl sulfate (R00529, EC 2.7.7.4). Catalysed by 3'-phosphoadenosine 5'-phosphosulfate synthase: 107905497, 107927791, 107928532, 107929131, 107941612, 107958236.
Adenylyl sulfate <=> 3'-Phosphoadenylyl sulfate. ATP + Adenylyl sulfate <=> ADP + 3'-Phosphoadenylyl sulfate (R00509, EC 2.7.1.25). Catalysed by adenylylsulfate kinase: 107890156, 107893260, 107905739, 107913287, 107930942, 107932599, 107935258, 107945460, 107962342, 121209441; 3'-phosphoadenosine 5'-phosphosulfate synthase: 107905497, 107927791, 107928532, 107929131, 107941612, 107958236.
Sulfite <=> Hydrogen sulfide. Hydrogen sulfide + 6 Oxidized ferredoxin + 3 H2O <=> Sulfite + 6 Reduced ferredoxin + 6 H+ (R00859, EC 1.8.7.1). Catalysed by sulfite reductase (ferredoxin): 107945202, 107954292, 121225318.
Acetaldehyde <=> Acetate. Acetaldehyde + NAD+ + H2O <=> Acetate + NADH + H+ (R00710, EC 1.2.1.3). Catalysed by aldehyde dehydrogenase (NAD+): 107901426, 107909433, 107909633, 107910383, 107910577, 107935809, 107936560, 107937161, 107938664, 107943995, 107944576, 107946218, 107952035, 107955587, 107958575, 107959306, 107962530, 121210958, 121211266, 121217621, 121224459; aldehyde dehydrogenase family 7 member A1: 107900603.
Glycolate <=> Glyoxylate. Glycolate + NADP+ <=> Glyoxylate + NADPH + H+ (R00465, EC 1.1.1.79). Catalysed by glyoxylate/hydroxypyruvate reductase: 107906523, 107929296, 107929297, 107936430, 107941083, 107954583, 107963690, 107963691; glyoxylate/succinic semialdehyde reductase: 107897408, 107912491, 107916375, 107923918, 107934016, 107954014.
Glycolate <=> Glyoxylate. Glycolate + Oxygen <=> Glyoxylate + Hydrogen peroxide (R00475, EC 1.1.3.15). Catalysed by (S)-2-hydroxy-acid oxidase: 107889037, 107891743, 107897417, 107897418, 107900597, 107905969, 107916409, 107916411, 107932676, 107932677, 107936172, 107936173, 107959960, 107961836.
Glycolate <=> Glyoxylate. Glycolate + NAD+ <=> Glyoxylate + NADH + H+ (R00717, EC 1.1.1.29). Catalysed by glycerate dehydrogenase: 107921219, 107947132.
3-Hydroxypropanoate <=> 3-Oxopropanoate. 3-Hydroxypropanoate + NAD+ <=> 3-Oxopropanoate + NADH + H+ (R01608, EC 1.1.1.59). Catalysed by 3-hydroxyisobutyrate/3-hydroxypropionate dehydrogenase: 107910663, 121217706.
Succinate <=> Succinyl-CoA. ITP + Succinate + CoA <=> IDP + Orthophosphate + Succinyl-CoA (R00727, EC 6.2.1.4). Catalysed by succinyl-CoA synthetase alpha subunit: 107886890, 107894049, 107909029, 107920651; succinyl-CoA synthetase beta subunit: 107952883, 107952885, 107954628, 107954629.
Fumarate + Acetoacetate <=> 4-Fumarylacetoacetate. Acetoacetate + Fumarate <=> 4-Fumarylacetoacetate + H2O (R01364, EC 3.7.1.2). Catalysed by fumarylacetoacetase: 107905681, 107907412, 107956295, 107960169, 107963711.
(S)-Malate <=> Glyoxylate. (S)-Malate + CoA <=> Acetyl-CoA + H2O + Glyoxylate (R00472, EC 2.3.3.9). Catalysed by malate synthase: 121219327, 121232056.
Pyruvate <=> Phosphoenolpyruvate. ATP + Pyruvate <=> ADP + Phosphoenolpyruvate (R00200, EC 2.7.1.40). Catalysed by pyruvate kinase: 107886925, 107894021, 107895032, 107896315, 107897689, 107902633, 107905347, 107905348, 107908724, 107908963, 107908997, 107910846, 107912192, 107914993, 107915772, 107918419, 107924049, 107924635, 107927086, 107928530, 107929115, 107940219, 107942729, 107942803, 107942814, 107945865, 107947330, 107947398, 107951846, 107954715, 107963806, 121220926, 121224373, 121224620.
Pyruvate <=> Acetyl-CoA. Pyruvate + CoA + NAD+ <=> Acetyl-CoA + CO2 + NADH + H+ (R00209, EC 1.2.1.104). Catalysed by pyruvate dehydrogenase E1 component subunit alpha: 107886319, 107886628, 107899920, 107903690, 107909608, 107912283, 107923382, 107924236, 107945879, 107947825; pyruvate dehydrogenase E1 component subunit beta: 107886698, 107901882, 107905888, 107909532, 107913605, 107933123, 107938475, 107939441, 107946197, 107960263, 107961821; dihydrolipoyl dehydrogenase: 107888950, 107892112, 107910553, 107926533, 107943359, 107951589; pyruvate dehydrogenase E2 component (dihydrolipoyllysine-residue acetyltransferase): 107896312, 107906083, 107914045, 107915775, 107919820, 107932387, 107958408, 107959530, 107960303, 121230836.
(S)-3-Hydroxybutanoyl-CoA <=> Acetoacetyl-CoA. (S)-3-Hydroxybutanoyl-CoA + NADP+ <=> Acetoacetyl-CoA + NADPH + H+ (R01976, EC 1.1.1.157). Catalysed by 3-hydroxybutyryl-CoA dehydrogenase: 107916679, 107952096.
L-Glutamate <=> L-Glutamine. 2 L-Glutamate + 2 Oxidized ferredoxin <=> L-Glutamine + 2-Oxoglutarate + 2 Reduced ferredoxin + 2 H+ (R00021, EC 1.4.7.1). Catalysed by glutamate synthase (ferredoxin): 107921512, 107921972.
L-Glutamate <=> L-Glutamine. 2 L-Glutamate + NAD+ <=> L-Glutamine + 2-Oxoglutarate + NADH + H+ (R00093, EC 1.4.1.14). Catalysed by glutamate synthase (NADH): 107929529, 107947250.
L-Glutamate <=> 2-Oxoglutarate. L-Glutamate + NAD+ + H2O <=> 2-Oxoglutarate + Ammonia + NADH + H+ (R00243, EC 1.4.1.3). Catalysed by glutamate dehydrogenase (NAD(P)+): 107886252, 107888339, 107894580, 107899137, 107933490, 107933829, 107939887, 107946695, 107949690, 107955097.
2-Oxoglutarate <=> Succinyl-CoA. 2-Oxoglutarate + CoA + NAD+ <=> Succinyl-CoA + CO2 + NADH + H+ (R08549, EC 1.2.1.105). Catalysed by 2-oxoglutarate dehydrogenase E1 component: 107897815, 107926029, 107926030, 107959878, 107959879; dihydrolipoyl dehydrogenase: 107888950, 107892112, 107910553, 107926533, 107943359, 107951589; 2-oxoglutarate dehydrogenase E2 component (dihydrolipoamide succinyltransferase): 107900586, 107903458, 107920296, 107926318, 107932777, 107962000.
L-Glutamate <=> 4-Aminobutanoate. L-Glutamate <=> 4-Aminobutanoate + CO2 (R00261, EC 4.1.1.15). Catalysed by glutamate decarboxylase: 107890877, 107909945, 107918105, 107920960, 107931028, 107937128, 107946304, 107948303, 121206230, 121224454.
